Phospholipid Biosynthesis in Saccharomyces cerevisiae S288C
Subsystem of Results_151012_ethanol_0.25_iMM904_NADcorrected_1127_FTHFLm_YPEtoh_g_m_n_c (tlawrence3/Tasmanian-Devil), a genome-scale metabolic model of Saccharomyces cerevisiae S288C. It holds 16 reactions and 16 genes.
The model file names no subsystems; reactions are grouped by the subsystem or pathway that their identifiers have in BiGG, VMH, KEGG or MetaCyc, so a group may be only a fragment of its pathway.

- 1 Acyl glycerone 3 phosphate yeast specific → 1 Acyl sn glycerol 3 phosphate in the cytosol. Acyldihydroxyacetonephosphate reductase  yeast specific, encoded by AYR1.
- CMP + Phosphatidate yeast specific ⇌ CDPdiacylglycerol yeast specific in the mitochondrion. CDP Diacylglycerol synthetase  yeast specific  mitochondrial, encoded by CDS1.
- 1 2 Diacylglycerol yeast specific + CDPcholine → CMP + Phosphatidylcholine yeast specific in the cytosol. Diacylglycerol cholinephosphotransferase  yeast specific, encoded by CPT1 or EPT1.
- Phosphatidate yeast specific → 1 2 Diacylglycerol yeast specific in the cytosol. Diacylglycerol pyrophosphate phosphatase  yeast specific, encoded by LPP1 or DPP1.
- 1 2 Diacylglycerol yeast specific + CDPethanolamine ⇌ CMP + phosphatidylethanolamine yeast specific in the cytosol. Ethanolaminephosphotransferase  yeast specific, encoded by EPT1.
- S Adenosyl L methionine + phosphatidylethanolamine yeast specific → S Adenosyl L homocysteine + Phosphatidyl N methylethanolamine yeast specific in the cytosol. Phosphatidylethanolamine N methyltransferase  yeast specific, encoded by CHO2.
- S Adenosyl L methionine + Phosphatidyl N methylethanolamine yeast specific → S Adenosyl L homocysteine + Phosphatidyl N dimethylethanolamine in the cytosol. Methylene fatty acyl phospholipid synthase  yeast specific, encoded by OPI3.
- S Adenosyl L methionine + Phosphatidyl N dimethylethanolamine → S Adenosyl L homocysteine + Phosphatidylcholine yeast specific in the cytosol. Phosphatidyl N methylethanolamine N methyltransferase  yeast specific, encoded by OPI3.
- CMP + Phosphatidate yeast specific ⇌ CDPdiacylglycerol yeast specific in the cytosol. CDP Diacylglycerol synthetase  yeast specific, encoded by CDS1.
- CDPdiacylglycerol yeast specific + myo_Inositol → CMP + phosphatidyl 1D myo inositol yeast specific in the cytosol. Phosphatidylinositol synthase  yeast specific, encoded by PIS1.
- diacylglycerol pyrophosphate yeast specific → Phosphatidate yeast specific in the cytosol. Lipid phosphate phosphatase  yeast specific, encoded by DPP1 or LPP1.
- Phosphatidate yeast specific → diacylglycerol pyrophosphate yeast specific in the cytosol. Phosphatidate kinase  yeast specific, no gene assigned.
- 1 Phosphatidyl D myo inositol 3 5 bisphosphate yeast specific → phosphatidyl 1D myo 3 inositol yeast specific in the cytosol. 1 phosphatidylinositol 3 5 bisphosphate 5 phosphatase  yeast specific, encoded by INP52 or INP53 or SAC1.
- phosphatidyl 1D myo 3 inositol yeast specific → 1 Phosphatidyl D myo inositol 3 5 bisphosphate yeast specific in the cytosol. Phosphatidylinositol 3 phosphate 5 kinase  yeast specfic, encoded by FAB1.
- 1 Phosphatidyl D myo inositol 4 5 bisphosphate yeast specific → phosphatidyl 1D myo 4 inositol yeast specific in the cytosol. 1 phosphatidylinositol 4 5 bisphosphate 5 phosphatase  yeast specific, encoded by INP52 or INP53 or INP54 or INP51.
- phosphatidyl 1D myo 4 inositol yeast specific → 1 Phosphatidyl D myo inositol 4 5 bisphosphate yeast specific in the cytosol. Phosphatidylinositol 4 phosphate 5 kinase  yeast specfic, encoded by MSS4.

Genes: AYR1, CPT1, EPT1, LPP1, DPP1, CDS1, OPI3, CHO2, INP52, INP53, SAC1, FAB1, INP54, INP51, MSS4, PIS1